Path2Models BMID000000140238: Taurine and hypotaurine metabolism
Organism: Edwardsiella ictaluri (strain 93-146)
7 reactions and 11 genes.
The model assigns no subsystems; reactions are grouped by the KEGG pathway of their KEGG reaction, so a group may be only a fragment of its pathway. Arrows are two-way because the pipeline did not curate directions.

1. acetyl-CoA:phosphate acetyltransferase, EC 2.3.1.8
   CoA + acetyl phosphate(2-) ⇌ acetyl-CoA(4-) + phosphate  (intracellular)
   Genes: NT01EI_2695 or MetaCyc_GCMY_2671_MONOMER

2. 3-Sulfo-L-alanine carboxy-lyase (taurine-forming), EC 4.1.1.-, 4.1.1.15, 4.1.1.29
   H(+) + L-cysteate(1-) ⇌ CO(2) + taurine  (intracellular)
   Genes: NT01EI_0906

3. 3-Sulfino-L-alanine carboxy-lyase, EC 4.1.1.15, 4.1.1.29
   H(+) + 3-sulfino-L-alanine ⇌ CO(2) + hypotaurine zwitterion  (intracellular)
   Genes: NT01EI_0906

4. (5-L-glutamyl)-peptide:taurine 5-glutamyltransferase, EC 2.3.2.2
   taurine + (5-L-Glutamyl)-peptide ⇌ a peptide + 5-Glutamyl-taurine  (intracellular)
   Genes: NT01EI_2832

5. ATP:acetate phosphotransferase, EC 2.7.2.1, 2.7.2.15
   acetyl phosphate(2-) + ADP ⇌ acetate + ATP  (intracellular)
   Genes: NT01EI_2694 or MetaCyc_GCMY_2670_MONOMER

6. L-glutamate:NAD+ oxidoreductase (deaminating), EC 1.4.1.2, 1.4.1.3, 1.4.1.4
   H2O + NAD(+) + L-glutamate ⇌ H(+) + NADH(2-) + NH4(+) + 2-oxoglutarate  (intracellular)
   Genes: NT01EI_3732 or NT01EI_0603 or NT01EI_0605 or NT01EI_1357

7. L-Alanine:NAD+ oxidoreductase (deaminating), EC 1.4.1.1
   H2O + L-alanine zwitterion + NAD(+) ⇌ H(+) + NADH(2-) + NH4(+) + pyruvate  (intracellular)
   Genes: NT01EI_2687